AGORA2 Faecalibacterium prausnitzii L2 6: Butanoate metabolism
Organism: Faecalibacterium prausnitzii L2 6
7 reactions and 3 genes.

reaction | equation | compartment | EC | gene rule | PMID
acyl-CoA dehydrogenase (butanoyl-CoA) | crotonoyl-CoA(4-) + proton + Nicotinamide adenine dinucleotide - reduced -> Butanoyl-CoA + Nicotinamide adenine dinucleotide | cytosol | - | 718252.3.peg.240 | -
Butyryl-CoA:acetate CoA-transferase | Acetate + Butanoyl-CoA -> Acetyl-CoA + Butyrate | cytosol | 2.8.3.8 | - | -
Conversion of crotonoyl-CoA to butyryl-CoA by Bcd-Etf complex | crotonoyl-CoA(4-) + Oxidized ferredoxin + 2 proton + 2 Nicotinamide adenine dinucleotide - reduced <-> Butanoyl-CoA + Reduced ferredoxin + 2 Nicotinamide adenine dinucleotide | cytosol | - | - | -
Ferredoxin:NAD oxidoreductase, generating a proton motive force | Reduced ferredoxin [cytosol] + Nicotinamide adenine dinucleotide [cytosol] <-> Oxidized ferredoxin [cytosol] + proton [extracellular space] + Nicotinamide adenine dinucleotide - reduced [cytosol] | several | 1.18.1.3 | - | -
Hydroxymethylglutaryl-CoA lyase | Hydroxymethylglutaryl-CoA -> Acetoacetate + Acetyl-CoA | cytosol | 4.1.3.4 | 718252.3.peg.2421 | -
acetoacetyl-CoA reductase reversible | Acetoacetyl-CoA + proton + Nicotinamide adenine dinucleotide phosphate - reduced -> (S)-3-hydroxybutanoyl-CoA(4-) + Nicotinamide adenine dinucleotide phosphate | cytosol | - | 718252.3.peg.241 | -
(S)-3-Hydroxybutanoyl-coa[c] 3-epimerase | (S)-3-hydroxybutanoyl-CoA(4-) <-> (R)-3-hydroxybutanoyl-CoA(4-) | cytosol | 5.1.2.3 | - | -